KBase model GCF_000973085.1: Porphyrin and chlorophyll metabolism
Organism: Sneathia vaginalis
18 reactions and 3 genes.
The model file names no subsystems; reactions are grouped by the subsystem or pathway that their identifiers have in BiGG, VMH, KEGG or MetaCyc, so a group may be only a fragment of its pathway.

- ATP + L-Glutamate + tRNA-Glu → PPi + AMP + H+ + L-Glutamyl-tRNA-Glu in the cytosol. L-Glutamate:tRNA(Glu) ligase (AMP-forming) (EC 6.1.1.17, 6.1.1.24), encoded by gltX [VC03_RS05325].
- O2 + 4 H+ + 4 Fe2+ ⇌ 2 H2O + 4 fe3 in the cytosol. Fe(II):oxygen oxidoreductase (EC 1.16.3.1), encoded by VC03_RS01855.
- 6 H2O + 2 Protoporphyrin → 3 O2 + 2 ProtoporphyrinogenIX in the cytosol. Protoporphyrinogen-IX:oxygen oxidoreductase (EC 1.3.3.4), no gene assigned.
- O2 + 2 H+ + CoproporphyrinogenIII ⇌ 2 H2O + 2 CO2 + ProtoporphyrinogenIX in the cytosol. Coproporphyrinogen:oxygen oxidoreductase(decarboxylating) (EC 1.3.3.3), encoded by hemW [VC03_RS04840].
- ATP + H+ + Cobinamide → Triphosphate + Adenosyl cobinamide in the cytosol. ATP:cobinamide Cobeta-adenosyltransferase (EC 2.5.1.17), no gene assigned.
- ATP + Adenosyl cobinamide → ADP + H+ + Adenosyl cobinamide phosphate in the cytosol. Adenosyl cobinamide kinase (EC 2.7.1.156), no gene assigned.
- GTP + Adenosyl cobinamide phosphate → PPi + H+ + Adenosylcobinamide-GDP in the cytosol. Adenosyl cobinamide phosphate guanyltransferase (EC 2.7.7.62), no gene assigned.
- alpha-Ribazole + Adenosylcobinamide-GDP → H+ + GMP + Calomide in the cytosol. Adenosylcobalamin 5'-phosphate synthase (EC 2.7.8.26), no gene assigned.
- Protoporphyrin + Fe2+ → Heme + 2 H+ in the cytosol. protoheme ferro-lyase (protoporphyrin-forming) (EC 4.99.1.1), no gene assigned.
- Nicotinate ribonucleotide + Dimethylbenzimidazole → H+ + Niacin + alpha-Ribazole 5'-phosphate in the cytosol. Nicotinate-nucleotide:dimethylbenzimidazole phospho-D-ribosyltransferase (EC 2.4.2.21), no gene assigned.
- H2O + alpha-Ribazole 5'-phosphate → Phosphate + alpha-Ribazole in the cytosol. alpha-ribazole 5-phosphate phosphatase (EC 3.1.3.73), no gene assigned.
- 2 5-Aminolevulinate → 2 H2O + H+ + Porphobilinogen in the cytosol. 5-aminolevulinate hydro-lyase (adding 5-aminolevulinate and cyclizing; porphobilinogen-forming) (EC 4.2.1.24), no gene assigned.
- H2O + 4 Porphobilinogen → 4 NH3 + Hydroxymethylbilane in the cytosol. porphobilinogen:(4-[2-carboxyethyl]-3-[carboxymethyl]pyrrol-2-yl)methyltransferase (hydrolysing) (EC 2.5.1.61, 4.3.1.8), no gene assigned.
- Hydroxymethylbilane → H2O + UroporphyrinogenIII in the cytosol. Hydroxymethylbilane hydro-lyase(cyclizing) (EC 4.2.1.75), no gene assigned.
- 4 H+ + UroporphyrinogenIII → 4 CO2 + CoproporphyrinogenIII in the cytosol. Uroporphyrinogen-III carboxy-lyase (EC 4.1.1.37), no gene assigned.
- 2 S-Adenosyl-L-methionine + UroporphyrinogenIII → 2 S-Adenosyl-homocysteine + H+ + Precorrin 2 in the cytosol. S-Adenosyl-L-methionine:uroporphyrin-III C-methyltransferase (EC 2.1.1.107), no gene assigned.
- NAD + Precorrin 2 → NADH + 2 H+ + Sirohydrochlorin in the cytosol. S-Adenosyl-L-methionine:uroporphyrin-III C-methyltransferase (EC 1.3.1.76), no gene assigned.
- Sirohydrochlorin + Fe2+ → 2 H+ + Siroheme in the cytosol. S-Adenosyl-L-methionine:uroporphyrin-III C-methyltransferase (EC 4.99.1.4), no gene assigned.